Pathway: Oxidative phosphorylation - Enterobacter cloacae subsp. cloacae ATCC 13047
KEGG pathway enc00190
Organism: Enterobacter cloacae subsp. cloacae ATCC 13047 (Prokaryotes > Bacteria > Enterobacteria > Enterobacter)
The steps and any description are KEGG's general ones. This genome's genes are matched to them by orthology.
Class: Metabolism > Energy metabolism

## Reactions
* Succinate + Quinone => Fumarate + Hydroquinone. Quinone + Succinate <=> Hydroquinone + Fumarate (R02164, EC 1.3.5.1). Catalysed by succinate dehydrogenase flavoprotein subunit: sdhA (ECL_03009); succinate dehydrogenase iron-sulfur subunit: sdhB (ECL_03008); succinate dehydrogenase cytochrome b subunit: sdhC (ECL_03011); succinate dehydrogenase membrane anchor subunit: sdhD (ECL_03010); succinate dehydrogenase flavoprotein subunit: ECL_00558; succinate dehydrogenase iron-sulfur subunit: ECL_00557; succinate dehydrogenase subunit C: ECL_00556; succinate dehydrogenase subunit D: ECL_00555.
* Ubiquinone + NADH + H+ => Ubiquinol + NAD+. Ubiquinone + NADH + H+ + 4 H+ <=> Ubiquinol + NAD+ + 4 H+ (R11945, EC 7.1.1.2). Catalysed by NADH-quinone oxidoreductase subunit A: ECL_03632; NADH-quinone oxidoreductase subunit B: ECL_03631; NADH-quinone oxidoreductase subunit E: ECL_03629; NADH-quinone oxidoreductase subunit F: ECL_03628; NADH-quinone oxidoreductase subunit G: ECL_03627; NADH-quinone oxidoreductase subunit H: ECL_03626; NADH-quinone oxidoreductase subunit I: ECL_03625; NADH-quinone oxidoreductase subunit J: ECL_03624; NADH-quinone oxidoreductase subunit K: ECL_03623; NADH-quinone oxidoreductase subunit L: ECL_03622; NADH-quinone oxidoreductase subunit M: ECL_03621; NADH-quinone oxidoreductase subunit N: ECL_03620; NADH-quinone oxidoreductase subunit C/D: ECL_03630.

## Other genes on the map
* ECL_02527: FAD-dependent pyridine nucleotide-disulfide oxidoreductase [K03885; EC 1.6.5.9]
* ECL_01185: protoheme IX farnesyltransferase [K02257; EC 2.5.1.141]
* cyoD (ECL_01186): cytochrome o ubiquinol oxidase operon protein cyoD [K02300]
* cyoC (ECL_01187): cytochrome o ubiquinol oxidase subunit III [K02299]
* cyoB (ECL_01188): cytochrome o ubiquinol oxidase, subunit I [K02298; EC 7.1.1.3]
* cyoA (ECL_01189): cytochrome o ubiquinol oxidase subunit II [K02297; EC 7.1.1.3]
* ECL_01845: cytochrome bd ubiquinol oxidase, subunit I [K00425; EC 7.1.1.7]
* cydA (ECL_02047): cytochrome bd-I oxidase subunit I [K00425; EC 7.1.1.7]
* ECL_02999: cytochrome bd-I oxidase subunit I [K00425; EC 7.1.1.7]
* ECL_01844: cytochrome d ubiquinol oxidase, subunit II [K00426; EC 7.1.1.7]
* cydB (ECL_02048): cytochrome bd-I oxidase subunit II [K00426; EC 7.1.1.7]
* ECL_02998: cytochrome bd-I oxidase subunit II [K00426; EC 7.1.1.7]
* ECL_02997: cyd operon protein YbgT [K00424; EC 7.1.1.7]
* ECL_05147: F0F1 ATP synthase subunit alpha [K02111; EC 7.1.2.2, 7.2.2.1]
* ECL_05149: F0F1 ATP synthase subunit beta [K02112; EC 7.1.2.2, 7.2.2.1]
* ECL_05148: F0F1 ATP synthase subuni gamma [K02115]
* ECL_05146: F0F1 ATP synthase subunit delta [K02113]
* ECL_05150: F0F1 ATP synthase subunit epsilon [K02114]
* ECL_05143: F0F1 ATP synthase subunit A [K02108]
* ECL_05145: F0F2 ATP synthase subunit B [K02109]
* ECL_05144: F0F1 ATP synthase subunit C [K02110]
* ECL_00630: inorganic pyrophosphatase [K01507; EC 3.6.1.1]
* ECL_00491: Inorganic diphosphatase [K15986; EC 3.6.1.1]
* ECL_03793: polyphosphate kinase [K00937; EC 2.7.4.1]
* ECL_01906: hypothetical protein [K22468; EC 2.7.4.34]

## Modules complete in this genome
* Fumarate reductase, prokaryotes (M00150)
* Cytochrome bd ubiquinol oxidase (M00153)
* NADH:quinone oxidoreductase, prokaryotes (M00144)
* Succinate dehydrogenase, prokaryotes (M00149)
* Cytochrome o ubiquinol oxidase (M00417)
* F-type ATPase, prokaryotes and chloroplasts (M00157)
